Cardiolipin Biosynthesis CL(i-13:0/i-13:0/i-24:0/i-15:0) (SMP0057521, PW058442)

Organism: Homo sapiens
Category: Disease

Description:
Cardiolipin (CL) is an important component of the inner mitochondrial membrane where it constitutes about 20% of the total lipid composition. It is essential for the optimal function of numerous enzymes that are involved in mitochondrial energy metabolism. (Wikipedia) Cardiolipin biosynthesis occurs mainly in the mitochondria, but there also exists an alternative synthesis route for CDP-diacylglycerol that takes place in the endoplasmic reticulum. This second route may supplement this pathway. All membrane-localized enzymes are coloured dark green in the image. First, dihydroxyacetone phosphate (or glycerone phosphate) from glycolysis is used by the cytosolic enzyme glycerol-3-phosphate dehydrogenase [NAD(+)] to synthesize sn-glycerol 3-phosphate. Second, the mitochondrial outer membrane enzyme glycerol-3-phosphate acyltransferase esterifies an acyl-group to the sn-1 position of sn-glycerol 3-phosphate to form 1-acyl-sn-glycerol 3-phosphate (lysophosphatidic acid or LPA). Third, the enzyme 1-acyl-sn-glycerol-3-phosphate acyltransferase converts LPA into phosphatidic acid (PA or 1,2-diacyl-sn-glycerol 3-phosphate) by esterifying an acyl-group to the sn-2 position of the glycerol backbone. PA is then transferred to the inner mitochondrial membrane to continue cardiolipin synthesis. Fourth, magnesium-dependent phosphatidate cytidylyltransferase catalyzes the conversion of PA into CDP-diacylglycerol. Fifth, CDP-diacylglycerol--glycerol-3-phosphate 3-phosphatidyltransferase synthesizes phosphatidylglycerophosphate (PGP). Sixth, phosphatidylglycerophosphatase and protein-tyrosine phosphatase dephosphorylates PGP to form phosphatidylglycerol (PG). Last, cardiolipin synthase catalyzes the synthesis of cardiolipin by transferring a phosphatidyl group from a second CDP-diacylglycerol to PG. It requires a divalent metal cation cofactor. Newly synthesized cardiolipins undergo remodeling, a process carried out by the enzyme tafazzin. A mutated tafazzin gene disrupts this post-synthetic remodeling and causes Barth syndrome (BTHS), an X-linked human disease (PMID: 16973164). BTHS patients seem to lack acyl specificity and consequently, many potential cardiolipin species can exist (PMID: 16226238).

Steps:
1. NADH + Dihydroxyacetone phosphate + Hydrogen Ion => NAD + Glycerol 3-phosphate; catalyst: Glycerol-3-phosphate dehydrogenase [NAD(+)], cytoplasmic (GPD1)
2. Isotridecanoyl-CoA + Glycerol 3-phosphate => Coenzyme A + LPA(i-13:0/0:0); catalyst: Glycerol-3-phosphate acyltransferase 1, mitochondrial (GPAM)
3. LPA(i-13:0/0:0) + Isotridecanoyl-CoA => Coenzyme A + PA(i-13:0/i-13:0); catalyst: 1-acyl-sn-glycerol-3-phosphate acyltransferase epsilon (AGPAT5)
4. Cytidine triphosphate + PA(i-13:0/i-13:0) => CDP-DG(i-13:0/i-13:0) + Pyrophosphate; catalyst: Phosphatidate cytidylyltransferase 2 (CDS2); EC 2.7.7.41
5. CDP-DG(i-13:0/i-13:0) + Glycerol 3-phosphate => Cytidine monophosphate + PGP(i-13:0/i-13:0); catalyst: CDP-diacylglycerol--glycerol-3-phosphate 3-phosphatidyltransferase, mitochondrial (PGS1); EC 2.7.8.5
6. Water + PGP(i-13:0/i-13:0) => Phosphate + PG(i-13:0/i-13:0); catalyst: Phosphatidylglycerophosphatase and protein-tyrosine phosphatase 1 (PTPMT1)
7. PG(i-13:0/i-13:0) + CDP-DG(i-24:0/i-15:0) => Cytidine monophosphate + CL(i-13:0/i-13:0/i-24:0/i-15:0); catalyst: Cardiolipin synthase (CRLS1)

Linked pathways:
Glycolysis via Dihydroxyacetone phosphate

Proteins:
Phosphatidate cytidylyltransferase 2 (CDS2, O95674); Cardiolipin synthase (CRLS1, Q9UJA2); CDP-diacylglycerol--glycerol-3-phosphate 3-phosphatidyltransferase, mitochondrial (PGS1, Q32NB8); Glycerol-3-phosphate acyltransferase 1, mitochondrial (GPAM, Q9HCL2); Glycerol-3-phosphate dehydrogenase [NAD(+)], cytoplasmic (GPD1, P21695); Phosphatidylglycerophosphatase and protein-tyrosine phosphatase 1 (PTPMT1, Q8WUK0); 1-acyl-sn-glycerol-3-phosphate acyltransferase epsilon (AGPAT5, Q9NUQ2)

Metabolites:
CDP-DG(i-13:0/i-13:0); CDP-DG(i-24:0/i-15:0); CL(i-13:0/i-13:0/i-24:0/i-15:0); Coenzyme A; Cytidine monophosphate; Cytidine triphosphate; Dihydroxyacetone phosphate; Glycerol 3-phosphate; Hydrogen Ion; Isotridecanoyl-CoA; LPA(i-13:0/0:0); NAD; NADH; PA(i-13:0/i-13:0); PG(i-13:0/i-13:0); PGP(i-13:0/i-13:0); Phosphate; Pyrophosphate; Water

References:
PMID 16678169, PMID 21173190, PMID 22409430, PMID 18238778, PMID 16460752, PMID 24549054, PMID 7772607, PMID 14702039, PMID 17974005